38301.0 (lanl/friendlyNets): One carbon pool by folate
Organism: Corynebacterium minutissimum
9 reactions and 7 genes.
The model file names no subsystems; reactions are grouped by the subsystem or pathway that their identifiers have in BiGG, VMH, KEGG or MetaCyc, so a group may be only a fragment of its pathway.

- 5-Methyltetrahydrofolate + NADP <=> 5-10-Methylenetetrahydrofolate + NADPH + H+ in the cytosol. 5-methyltetrahydrofolate:NADP+ oxidoreductase (EC 1.5.1.20), encoded by SQI01184.1.
- NADP + 5-10-Methylenetetrahydrofolate <=> 5-10-Methenyltetrahydrofolate + NADPH in the cytosol. 5,10-methylenetetrahydrofolate:NADP+ oxidoreductase (EC 1.5.1.5), encoded by SQI00721.1.
- H2O + 5-10-Methenyltetrahydrofolate <=> H+ + 10-Formyltetrahydrofolate in the cytosol. 5,10-Methenyltetrahydrofolate 5-hydrolase(decyclizing) (EC 3.5.4.9), encoded by SQI00721.1.
- N-Formyl-GAR + 2 H+ + Tetrahydrofolate <=> GAR + H2O + 5-10-Methenyltetrahydrofolate in the cytosol. rxn03005 (EC 2.1.2.2), encoded by SQI00409.1.
- H2O + 5-10-Methenyltetrahydrofolate <=> H+ + 5-Formyltetrahydrofolate in the cytosol. S-Aminomethyldihydrolipoylprotein:(6S)-tetrahydrofolate aminomethyltransferase (ammonia-forming) (EC 2.1.2.10), encoded by SQI00308.1.
- 5-Formyltetrahydrofolate + ATP => ADP + Phosphate + 5-10-Methenyltetrahydrofolate in the cytosol. 5-Formyltetrahydrofolate cyclo-ligase (ADP-forming) (EC 6.3.3.2), encoded by SQI00386.1.
- ATP + Formate + Tetrahydrofolate => ADP + Phosphate + 10-Formyltetrahydrofolate in the cytosol. Formate:tetrahydrofolate ligase (ADP-forming) (EC 6.3.4.3), encoded by SQH99964.1.
- NADP + Tetrahydrofolate <=> NADPH + H+ + Dihydrofolate in the cytosol. 5,6,7,8-Tetrahydrofolate:NADP+ oxidoreductase (EC 1.5.1.3), encoded by SQI00431.1.
- Dihydrofolate + NADP <=> Folate + NADPH + H+ in the cytosol. Dihydrofolate:NADP+ oxidoreductase (EC 1.5.1.3), encoded by SQI00431.1.

Genes: SQI01184.1, SQI00721.1, SQI00386.1, SQH99964.1, SQI00409.1, SQI00308.1, SQI00431.1